L-arginine biosynthesis III (via N-acetyl-L-citrulline) in an organism or community that the file does not name
Subsystem of GCA_000156175.1 (dienerlab/2026_strain_course), a genome-scale metabolic model of an organism or community that the file does not name. It holds 5 reactions and 4 genes.

1. hydrogen-carbonate:L-glutamine amido-ligase (ADP-forming, carbamate-phosphorylating) (rxn00414_c0), EC 6.3.5.5
   H2O + 2 ATP + L-Glutamine + H2CO3 => Phosphate + 2 H+ + 2 ADP + Carbamoylphosphate + L-Glutamate  (cytosol)
   Genes: GG692710_1_1164 and GG692710_1_1165

2. Acetyl-CoA:L-glutamate N-acetyltransferase (rxn00192_c0), EC 2.3.1.1
   Acetyl-CoA + L-Glutamate => H+ + CoA + N-Acetyl-L-glutamate  (cytosol)
   Genes: GG692710_1_61

3. L-Citrulline:L-aspartate ligase (AMP-forming) (rxn01434_c0), EC 6.3.4.5
   ATP + L-Aspartate + Citrulline => PPi + 2 H+ + AMP + L-Argininosuccinate  (cytosol)
   Genes: GG692710_1_60

4. 2-(Nomega-L-arginino)succinate arginine-lyase (fumarate-forming) (rxn00802_c0), EC 4.3.2.1
   L-Argininosuccinate <=> Fumarate + L-Arginine  (cytosol)
   Genes: GG692710_1_61

5. rxn07456 (rxn07456_c0), EC 6.3.5.5
   2 ATP + NH3 + H2CO3 => Phosphate + 2 H+ + 2 ADP + Carbamoylphosphate  (cytosol)
   Genes: GG692710_1_1164 and GG692710_1_1165

Genes: GG692710_1_61, GG692710_1_1164, GG692710_1_1165, GG692710_1_60